One subsystem of GCA_040096145.1 (dienerlab/2026_strain_course), a genome-scale metabolic model of an organism or community that the file does not name: 44 reactions and 15 genes.

- H2O + NADP + 2,5-Dioxopentanoate <-> 2 H+ + NADPH + 2-Oxoglutarate in the cytosol. 2,5-dioxopentanoate:NADP+ 5-oxidoreductase (EC 1.2.1.3), encoded by JBBMFH010000007_1_132 or JBBMFH010000012_1_32 or JBBMFH010000012_1_91 or JBBMFH010000016_1_84 or JBBMFH010000017_1_39 or JBBMFH010000021_1_49 or JBBMFH010000024_1_24 or JBBMFH010000029_1_24 or JBBMFH010000029_1_8 or JBBMFH010000035_1_39 or JBBMFH010000042_1_10.
- H2O + NAD + Acetaldehyde -> 2 H+ + NADH + Acetate in the cytosol. Acetaldehyde:NAD+ oxidoreductase (EC 1.2.1.3), encoded by JBBMFH010000007_1_132 or JBBMFH010000012_1_32 or JBBMFH010000012_1_91 or JBBMFH010000016_1_84 or JBBMFH010000017_1_39 or JBBMFH010000021_1_49 or JBBMFH010000024_1_24 or JBBMFH010000029_1_24 or JBBMFH010000029_1_8 or JBBMFH010000035_1_39 or JBBMFH010000042_1_10.
- 2 H+ + NADH + beta-Alanine <-> H2O + NAD + 3-Aminopropanal in the cytosol. 3-aminopropanal:NAD+ oxidoreductase (EC 1.2.1.3), encoded by JBBMFH010000007_1_132 or JBBMFH010000012_1_32 or JBBMFH010000012_1_91 or JBBMFH010000016_1_84 or JBBMFH010000017_1_39 or JBBMFH010000021_1_49 or JBBMFH010000024_1_24 or JBBMFH010000029_1_24 or JBBMFH010000029_1_8 or JBBMFH010000035_1_39 or JBBMFH010000042_1_10.
- H2O + NAD + D-Glyceraldehyde -> 2 H+ + NADH + Glycerate in the cytosol. D-Glyceraldehyde:NAD+ oxidoreductase (EC 1.2.1.3), encoded by JBBMFH010000007_1_132 or JBBMFH010000012_1_32 or JBBMFH010000012_1_91 or JBBMFH010000016_1_84 or JBBMFH010000017_1_39 or JBBMFH010000021_1_49 or JBBMFH010000024_1_24 or JBBMFH010000029_1_24 or JBBMFH010000029_1_8 or JBBMFH010000035_1_39 or JBBMFH010000042_1_10.
- H2O + NADP + 4-Aminobutanal -> 2 H+ + NADPH + GABA in the cytosol. 4-Aminobutyraldehyde:NAD+ oxidoreductase (EC 1.2.1.3), encoded by JBBMFH010000007_1_132 or JBBMFH010000012_1_32 or JBBMFH010000012_1_91 or JBBMFH010000016_1_84 or JBBMFH010000017_1_39 or JBBMFH010000021_1_49 or JBBMFH010000024_1_24 or JBBMFH010000029_1_24 or JBBMFH010000029_1_8 or JBBMFH010000035_1_39 or JBBMFH010000042_1_10.
- H2O + O2 + Tryptamine -> H2O2 + NH3 + Indoleacetaldehyde in the cytosol. Tryptamine:oxygen oxidoreductase(deaminating)(flavin-containing) (EC 1.4.3.21, 1.4.3.4), encoded by JBBMFH010000001_1_331 or JBBMFH010000012_1_10 or JBBMFH010000047_1_3.
- H2O + NAD + Indoleacetaldehyde <-> 2 H+ + NADH + Indoleacetate in the cytosol. Indole-3-acetaldehyde:NAD+ oxidoreductase (EC 1.2.1.3), encoded by JBBMFH010000007_1_132 or JBBMFH010000012_1_32 or JBBMFH010000012_1_91 or JBBMFH010000016_1_84 or JBBMFH010000017_1_39 or JBBMFH010000021_1_49 or JBBMFH010000024_1_24 or JBBMFH010000029_1_24 or JBBMFH010000029_1_8 or JBBMFH010000035_1_39 or JBBMFH010000042_1_10.
- H2O + O2 + Tyramine -> H2O2 + NH3 + 4-Hydroxyphenylacetaldehyde in the cytosol. Tyramine:oxygen oxidoreductase(deaminating)(flavin-containing) (EC 1.4.3.21, 1.4.3.4), encoded by JBBMFH010000001_1_331 or JBBMFH010000012_1_10 or JBBMFH010000047_1_3.
- H2O + NAD + 4-Hydroxyphenylacetaldehyde <-> 2 H+ + NADH + 4-Hydroxyphenylacetate in the cytosol. 4-Hydroxyphenylacetaldehyde:NAD+ oxidoreductase (EC 1.2.1.29), encoded by JBBMFH010000007_1_132 or JBBMFH010000012_1_32 or JBBMFH010000012_1_91 or JBBMFH010000016_1_84 or JBBMFH010000017_1_39 or JBBMFH010000029_1_24 or JBBMFH010000035_1_39 or JBBMFH010000042_1_10.
- H+ + O2 + NADH + 4-Hydroxyphenylacetate -> H2O + NAD + Homoprotocatechuate in the cytosol. 4-hydroxyphenylacetate,NADH:oxygen oxidoreductase (3-hydroxylating) (EC 1.14.14.9), encoded by JBBMFH010000029_1_17.
- H2O + NAD + Protocatechuatealdehyde <-> 2 H+ + NADH + Homoprotocatechuate in the cytosol. 3,4-Dihydroxyphenylacetaldehyde:NAD+ oxidoreductase (EC 1.2.1.3), encoded by JBBMFH010000007_1_132 or JBBMFH010000012_1_32 or JBBMFH010000012_1_91 or JBBMFH010000016_1_84 or JBBMFH010000017_1_39 or JBBMFH010000021_1_49 or JBBMFH010000024_1_24 or JBBMFH010000029_1_24 or JBBMFH010000029_1_8 or JBBMFH010000035_1_39 or JBBMFH010000042_1_10.
- H2O + O2 + Aminoacetone -> H2O2 + NH3 + 2-Oxopropanal in the cytosol. Aminoacetone:oxygen oxidoreductase(deaminating)(flavin-containing) (EC 1.4.3.21, 1.4.3.4), encoded by JBBMFH010000001_1_331 or JBBMFH010000012_1_10 or JBBMFH010000047_1_3.
- H2O + O2 + Arterenol -> H2O2 + NH3 + 3,4-Dihydroxymandelaldehyde in the cytosol. 4-[(1R)-2-Amino-1-hydroxyethyl]-1,2-benzenediol:oxygen oxidoreductase(deaminating)(flavin-containing) (EC 1.4.3.21, 1.4.3.4), encoded by JBBMFH010000001_1_331 or JBBMFH010000012_1_10 or JBBMFH010000047_1_3.
- H2O + NAD + 3,4-Dihydroxymandelaldehyde <-> 2 H+ + NADH + Dihydroxymandelic acid in the cytosol. 3,4-Dihydroxymandelaldehyde:NAD+ oxidoreductase (EC 1.2.1.3), encoded by JBBMFH010000007_1_132 or JBBMFH010000012_1_32 or JBBMFH010000012_1_91 or JBBMFH010000016_1_84 or JBBMFH010000017_1_39 or JBBMFH010000021_1_49 or JBBMFH010000024_1_24 or JBBMFH010000029_1_24 or JBBMFH010000029_1_8 or JBBMFH010000035_1_39 or JBBMFH010000042_1_10.
- H2O + NAD + 4-Aminobutanal -> 2 H+ + NADH + GABA in the cytosol. 4-aminobutanal:NAD+ 1-oxidoreductase (EC 1.2.1.3), encoded by JBBMFH010000007_1_132 or JBBMFH010000012_1_32 or JBBMFH010000012_1_91 or JBBMFH010000016_1_84 or JBBMFH010000017_1_39 or JBBMFH010000021_1_49 or JBBMFH010000024_1_24 or JBBMFH010000029_1_24 or JBBMFH010000029_1_8 or JBBMFH010000035_1_39 or JBBMFH010000042_1_10.
- H2O + O2 + Phenethylamine -> H2O2 + NH3 + alpha-Tolualdehyde in the cytosol. Phenethylamine:oxygen oxidoreductase (deaminating) (EC 1.4.3.21, 1.4.3.4), encoded by JBBMFH010000001_1_331 or JBBMFH010000012_1_10 or JBBMFH010000047_1_3.
- H2O + O2 + Serotonin -> H2O2 + NH3 + 5-Hydroxyindoleacetaldehyde in the cytosol. 5-Hydroxytryptamine:oxygen oxidoreductase(deaminating)(flavin-containing) (EC 1.4.3.21, 1.4.3.4), encoded by JBBMFH010000001_1_331 or JBBMFH010000012_1_10 or JBBMFH010000047_1_3.
- H2O + NAD + 5-Hydroxyindoleacetaldehyde <-> 2 H+ + NADH + 5-Hydroxyindoleacetate in the cytosol. 5-Hydroxyindoleacetaldehyde:NAD+ oxidoreductase (EC 1.2.1.3), encoded by JBBMFH010000007_1_132 or JBBMFH010000012_1_32 or JBBMFH010000012_1_91 or JBBMFH010000016_1_84 or JBBMFH010000017_1_39 or JBBMFH010000021_1_49 or JBBMFH010000024_1_24 or JBBMFH010000029_1_24 or JBBMFH010000029_1_8 or JBBMFH010000035_1_39 or JBBMFH010000042_1_10.
- H2O + O2 + L-Adrenaline -> H2O2 + 3,4-Dihydroxymandelaldehyde + Methanamine in the cytosol. 4-[(1R)-1-Hydroxy-2-(methylamino)ethyl]-1,2-benzenediol:oxygen oxidoreductase(deaminating)(flavin-containing) (EC 1.4.3.21, 1.4.3.4), encoded by JBBMFH010000001_1_331 or JBBMFH010000012_1_10 or JBBMFH010000047_1_3.
- H2O + NAD + 2-Propyn-1-al <-> 2 H+ + NADH + Propynoate in the cytosol. 2-Propyn-1-al:NAD+ oxidoreductase (EC 1.2.1.3), encoded by JBBMFH010000007_1_132 or JBBMFH010000012_1_32 or JBBMFH010000012_1_91 or JBBMFH010000016_1_84 or JBBMFH010000017_1_39 or JBBMFH010000021_1_49 or JBBMFH010000024_1_24 or JBBMFH010000029_1_24 or JBBMFH010000029_1_8 or JBBMFH010000035_1_39 or JBBMFH010000042_1_10.
- 2 H2O + NAD + Glucurone -> 3 H+ + NADH + D-Glucarate in the cytosol. D-Glucuronolactone:NAD+ oxidoreductase (EC 1.2.1.3), encoded by JBBMFH010000007_1_132 or JBBMFH010000012_1_32 or JBBMFH010000012_1_91 or JBBMFH010000016_1_84 or JBBMFH010000017_1_39 or JBBMFH010000021_1_49 or JBBMFH010000024_1_24 or JBBMFH010000029_1_24 or JBBMFH010000029_1_8 or JBBMFH010000035_1_39 or JBBMFH010000042_1_10.
- H2O + NAD + 4-Trimethylammoniobutanal <-> 2 H+ + NADH + gamma-butyrobetaine in the cytosol. 4-Trimethylammoniobutanal:NAD+ 1-oxidoreductase (EC 1.2.1.3), encoded by JBBMFH010000007_1_132 or JBBMFH010000012_1_32 or JBBMFH010000012_1_91 or JBBMFH010000016_1_84 or JBBMFH010000017_1_39 or JBBMFH010000021_1_49 or JBBMFH010000024_1_24 or JBBMFH010000029_1_24 or JBBMFH010000029_1_8 or JBBMFH010000035_1_39 or JBBMFH010000042_1_10.
- H+ + O2 + NADH + 3-Hydroxyphenylacetate -> H2O + NAD + Homoprotocatechuate in the cytosol. 3-Hydroxyphenylacetate,NADH:oxygen oxidoreductase (3-hydroxylating) (EC 1.14.14.9), encoded by JBBMFH010000029_1_17.
- H2O + NAD + 3-Oxo-2-methylpropanoate <-> 2 H+ + NADH + Methylmalonate in the cytosol. (S)-Methylmalonate semialdehyde:NAD+ oxidoreductase (EC 1.2.1.3), encoded by JBBMFH010000007_1_132 or JBBMFH010000012_1_32 or JBBMFH010000012_1_91 or JBBMFH010000016_1_84 or JBBMFH010000017_1_39 or JBBMFH010000021_1_49 or JBBMFH010000024_1_24 or JBBMFH010000029_1_24 or JBBMFH010000029_1_8 or JBBMFH010000035_1_39 or JBBMFH010000042_1_10.
- H2O + O2 + N-Acetylputrescine -> H2O2 + NH3 + N4-Acetylaminobutanal in the cytosol. N-Acetylputrescine:oxygen oxidoreductase(deaminating)(flavin-containing) (EC 1.4.3.21, 1.4.3.4), encoded by JBBMFH010000001_1_331 or JBBMFH010000012_1_10 or JBBMFH010000047_1_3.
- H2O + NAD + N4-Acetylaminobutanal <-> 2 H+ + NADH + 4-Acetamidobutanoate in the cytosol. N4-Acetylaminobutanal:NAD+ oxidoreductase (EC 1.2.1.3), encoded by JBBMFH010000007_1_132 or JBBMFH010000012_1_32 or JBBMFH010000012_1_91 or JBBMFH010000016_1_84 or JBBMFH010000017_1_39 or JBBMFH010000021_1_49 or JBBMFH010000024_1_24 or JBBMFH010000029_1_24 or JBBMFH010000029_1_8 or JBBMFH010000035_1_39 or JBBMFH010000042_1_10.
- H2O + NAD + Imidazole acetaldehyde <-> 2 H+ + NADH + 4-Imidazoleacetate in the cytosol. Imidazole acetaldehyde:NAD+ oxidoreductase (EC 1.2.1.3), encoded by JBBMFH010000007_1_132 or JBBMFH010000012_1_32 or JBBMFH010000012_1_91 or JBBMFH010000016_1_84 or JBBMFH010000017_1_39 or JBBMFH010000021_1_49 or JBBMFH010000024_1_24 or JBBMFH010000029_1_24 or JBBMFH010000029_1_8 or JBBMFH010000035_1_39 or JBBMFH010000042_1_10.
- H2O + O2 + Dopamine -> H2O2 + NH3 + Protocatechuatealdehyde in the cytosol. 4-(2-Aminoethyl)-1,2-benzenediol:oxygen oxidoreductase(deaminating)(flavin-containing) (EC 1.4.3.21, 1.4.3.4), encoded by JBBMFH010000001_1_331 or JBBMFH010000012_1_10 or JBBMFH010000047_1_3.
- H2O + NAD + 3alpha,7alpha-Dihydroxy-5beta-cholestan-26-al <-> 2 H+ + NADH + 3alpha,7alpha-Dihydroxy-5beta-cholestanate in the cytosol. 3alpha,7alpha-Dihydroxy-5beta-cholestan-26-al:NAD+ oxidoreductase (EC 1.2.1.3), encoded by JBBMFH010000007_1_132 or JBBMFH010000012_1_32 or JBBMFH010000012_1_91 or JBBMFH010000016_1_84 or JBBMFH010000017_1_39 or JBBMFH010000021_1_49 or JBBMFH010000024_1_24 or JBBMFH010000029_1_24 or JBBMFH010000029_1_8 or JBBMFH010000035_1_39 or JBBMFH010000042_1_10.
- H2O + O2 + 3-Methylhistamine -> H2O2 + NH3 + Methylimidazoleacetaldehyde in the cytosol. N-Methylhistamine:oxygen oxidoreductase (deaminating) (copper-containing) (EC 1.4.3.21, 1.4.3.4), encoded by JBBMFH010000001_1_331 or JBBMFH010000012_1_10 or JBBMFH010000047_1_3.
- H2O + O2 + 3-Methoxytyramine -> H2O2 + NH3 + 3-Methoxy-4-hydroxyphenylacetaldehyde in the cytosol. 3-Methoxytyramine:oxygen oxidoreductase (deaminating) (copper-containing) (EC 1.4.3.21, 1.4.3.4), encoded by JBBMFH010000001_1_331 or JBBMFH010000012_1_10 or JBBMFH010000047_1_3.
- H2O + O2 + L-Normetanephrine -> H2O2 + NH3 + 3-Methoxy-4-hydroxyphenylglycolaldehyde in the cytosol. L-Normetanephrine:oxygen oxidoreductase (deaminating) (copper-containing) (EC 1.4.3.21, 1.4.3.4), encoded by JBBMFH010000001_1_331 or JBBMFH010000012_1_10 or JBBMFH010000047_1_3.
- H2O + NAD + 3-Methoxy-4-hydroxyphenylglycolaldehyde <-> 2 H+ + NADH + Vanillylmandelic acid in the cytosol. 3-Methoxy-4-hydroxyphenylglycolaldehyde:NAD+ oxidoreductase (EC 1.2.1.3), encoded by JBBMFH010000007_1_132 or JBBMFH010000012_1_32 or JBBMFH010000012_1_91 or JBBMFH010000016_1_84 or JBBMFH010000017_1_39 or JBBMFH010000021_1_49 or JBBMFH010000024_1_24 or JBBMFH010000029_1_24 or JBBMFH010000029_1_8 or JBBMFH010000035_1_39 or JBBMFH010000042_1_10.
- H2O + O2 + L-Metanephrine -> H2O2 + Methanamine + 3-Methoxy-4-hydroxyphenylglycolaldehyde in the cytosol. L-Metanephrine:oxygen oxidoreductase (deaminating) (flavin-containing) (EC 1.4.3.21, 1.4.3.4), encoded by JBBMFH010000001_1_331 or JBBMFH010000012_1_10 or JBBMFH010000047_1_3.
- O2 + 3-Hydroxykynurenamine -> H2O2 + NH3 + Quinoline-4,8-diol in the cytosol. 3-Hydroxykynurenamine:oxygen oxidoreductase(deaminating)(flavin-containing) (EC 1.4.3.21, 1.4.3.4), encoded by JBBMFH010000001_1_331 or JBBMFH010000012_1_10 or JBBMFH010000047_1_3.
- O2 + 5-Hydroxykynurenamine -> H2O2 + NH3 + Quinoline-4,6-diol in the cytosol. 5-Hydroxykynurenamine:oxygen oxidoreductase(deaminating)(flavin-containing) (EC 1.4.3.21, 1.4.3.4), encoded by JBBMFH010000001_1_331 or JBBMFH010000012_1_10 or JBBMFH010000047_1_3.
- H2O + NAD + 2-Chloroethanal <-> 2 H+ + NADH + Chloroacetic acid in the cytosol. Chloroacetaldehyde:NAD+ oxidoreductase (EC 1.2.1.4), encoded by JBBMFH010000007_1_132 or JBBMFH010000012_1_32 or JBBMFH010000012_1_91 or JBBMFH010000016_1_84 or JBBMFH010000017_1_39 or JBBMFH010000021_1_49 or JBBMFH010000024_1_24 or JBBMFH010000029_1_24 or JBBMFH010000029_1_8 or JBBMFH010000035_1_39 or JBBMFH010000042_1_10.
- H2O + NAD + Perillaldehyde <-> 2 H+ + NADH + Perillic acid in the cytosol. Aldehyde:NAD+ oxidoreductase (EC 1.2.1.3), encoded by JBBMFH010000007_1_132 or JBBMFH010000012_1_32 or JBBMFH010000012_1_91 or JBBMFH010000016_1_84 or JBBMFH010000017_1_39 or JBBMFH010000021_1_49 or JBBMFH010000024_1_24 or JBBMFH010000029_1_24 or JBBMFH010000029_1_8 or JBBMFH010000035_1_39 or JBBMFH010000042_1_10.
- H2O + NAD + octanal <-> 2 H+ + NADH + octanoate in the cytosol. 1-octanal dehydrogenase (NAD+) (EC 1.2.1.3), encoded by JBBMFH010000007_1_132 or JBBMFH010000012_1_32 or JBBMFH010000012_1_91 or JBBMFH010000016_1_84 or JBBMFH010000017_1_39 or JBBMFH010000021_1_49 or JBBMFH010000024_1_24 or JBBMFH010000029_1_24 or JBBMFH010000029_1_8 or JBBMFH010000035_1_39 or JBBMFH010000042_1_10.
- H2O + NAD + 1-Octanal <-> 2 H+ + NADH + octanoate in the cytosol. fatty aldehyde dehydrogenase (EC 1.2.1.3), encoded by JBBMFH010000007_1_132 or JBBMFH010000012_1_32 or JBBMFH010000012_1_91 or JBBMFH010000016_1_84 or JBBMFH010000017_1_39 or JBBMFH010000021_1_49 or JBBMFH010000024_1_24 or JBBMFH010000029_1_24 or JBBMFH010000029_1_8 or JBBMFH010000035_1_39 or JBBMFH010000042_1_10.
- H2O + O2 + Didemethylcitalopram -> H2O2 + NH3 + Citalopram aldehyde in the cytosol. didemethylcitalopram:oxygen oxidoreductase(deaminating)(flavin-containing) (EC 1.4.3.21, 1.4.3.4), encoded by JBBMFH010000001_1_331 or JBBMFH010000012_1_10 or JBBMFH010000047_1_3.
- H2O + O2 + Citalopram -> H2O2 + Citalopram aldehyde + (CH3)2NH in the cytosol. Citalopram:oxygen oxidoreductase(deaminating)(flavin-containing) (EC 1.4.3.21, 1.4.3.4), encoded by JBBMFH010000001_1_331 or JBBMFH010000012_1_10 or JBBMFH010000047_1_3.
- H2O + O2 + Demethylcitalopram -> H2O2 + Methanamine + Citalopram aldehyde in the cytosol. Demethylcitalopram:oxygen oxidoreductase(deaminating)(flavin-containing) (EC 1.4.3.21, 1.4.3.4), encoded by JBBMFH010000001_1_331 or JBBMFH010000012_1_10 or JBBMFH010000047_1_3.
- H2O + NAD + 3-Butyn-1-al <-> 2 H+ + NADH + 3-Butynoate in the cytosol. 3-Butyn-1-al:NAD+ oxidoreductase (EC 1.2.1.3), encoded by JBBMFH010000007_1_132 or JBBMFH010000012_1_32 or JBBMFH010000012_1_91 or JBBMFH010000016_1_84 or JBBMFH010000017_1_39 or JBBMFH010000021_1_49 or JBBMFH010000024_1_24 or JBBMFH010000029_1_24 or JBBMFH010000029_1_8 or JBBMFH010000035_1_39 or JBBMFH010000042_1_10.

Genes: JBBMFH010000007_1_132, JBBMFH010000012_1_32, JBBMFH010000012_1_91, JBBMFH010000016_1_84, JBBMFH010000017_1_39, JBBMFH010000021_1_49, JBBMFH010000024_1_24, JBBMFH010000029_1_24, JBBMFH010000029_1_8, JBBMFH010000035_1_39, JBBMFH010000042_1_10, JBBMFH010000001_1_331, JBBMFH010000012_1_10, JBBMFH010000047_1_3, JBBMFH010000029_1_17

Subsystem: aromatic biogenic amine degradation (bacteria)